Organism: Sutterella wadsworthensis 3_1_45B
Category: Metabolite Pathway / Metabolic
Propagated by homology from SMP0002076

## Summary
Most bacteria, including Escherichia coli, are composed of murein which protects and stabilizes the cell wall. Over half of the murein is broken down by Escherichia coli and recycled for the next generation. The main muropeptide is GlcNAc-anhydro-N-acetylmuramic acid (anhMurNAc)-l-Ala-γ-d-Glu-meso-Dap-d-Ala which enters the cytoplasm by AmpG protein. The peptide is then released from the muropeptide. 1,6-Anhydro-N-acetylmuramic acid (anhMurNAc) is recycled by its conversion to N-acetylglucosamine-phosphate (GlcNAc-P). The sugar is phosphorylated by anhydro-N-acetylmuramic acid kinase (AnmK) to produce MurNAc-P. Etherase cleaves MurNAc-P to produce N-acetyl-D-glucosamine 6-phosphate. The product can undergo further degradation or be recycled into peptidoglycan monomers. The pathway's final product is a peptidoglycan biosynthesis precursor, UDP-N-acetyl-α-D-muramate. The enzyme muropeptide ligase (mpl), attaches the recovered Ala-Glu-DAP tripeptide to the precursor UDP-N-acetyl-α-D-muramate to return to the peptide to the peptidoglycan biosynthetic pathway to synthesize the cell wall.

Pathway: 1,6-Anhydro-N-acetylmuramic Acid Recycling (SMP0478855, PW500691)